# Metabolic pathways - Marinobacter salinus (part 4 of 8)
KEGG pathway msq01100
Organism: Marinobacter salinus (Prokaryotes > Bacteria > other Gammaproteobacteria > Marinobacter)
The steps and any description are KEGG's general ones. This genome's genes are matched to them by orthology.

[Tetrahydrofolate biosynthesis, GTP => THF (module M00126, partly present)]
8. 6-(Hydroxymethyl)-7,8-dihydropterin <=> 6-Hydroxymethyl-7,8-dihydropterin diphosphate. ATP + 6-(Hydroxymethyl)-7,8-dihydropterin <=> AMP + 6-Hydroxymethyl-7,8-dihydropterin diphosphate (R03503, EC 2.7.6.3). Catalysed by 2-amino-4-hydroxy-6-hydroxymethyldihydropteridine diphosphokinase: BKP64_12725, BKP64_12745.
9. From the product of step 7: 6-(Hydroxymethyl)-7,8-dihydropterin <=> Dihydropteroate. 6-(Hydroxymethyl)-7,8-dihydropterin + 4-Aminobenzoate <=> Dihydropteroate + H2O (R03066, EC 2.5.1.15). Catalysed by dihydropteroate synthase: BKP64_18280.
10. From the product of step 8: 6-Hydroxymethyl-7,8-dihydropterin diphosphate <=> Dihydropteroate. 6-Hydroxymethyl-7,8-dihydropterin diphosphate + 4-Aminobenzoate <=> Diphosphate + Dihydropteroate (R03067, EC 2.5.1.15). Catalysed by dihydropteroate synthase: BKP64_18280.
11. Dihydropteroate <=> Dihydrofolate. ATP + Dihydropteroate + L-Glutamate <=> ADP + Orthophosphate + Dihydrofolate (R02237, EC 6.3.2.12, 6.3.2.17). Catalysed by dihydrofolate synthase / folylpolyglutamate synthase: BKP64_05020.
12. Dihydrofolate <=> Tetrahydrofolate. Tetrahydrofolate + NAD+ <=> Dihydrofolate + NADH + H+ (R00936, EC 1.5.1.3). Catalysed by dihydrofolate reductase: BKP64_11405; dihydromonapterin reductase / dihydrofolate reductase: BKP64_15195. Alternatively: Tetrahydrofolate + NADP+ <=> Dihydrofolate + NADPH + H+ (R00939, EC 1.5.1.3). Catalysed by dihydrofolate reductase: BKP64_11405; dihydromonapterin reductase / dihydrofolate reductase: BKP64_15195.

[Reductive pentose phosphate cycle (Calvin cycle) (module M00165, partly present)]
1. CO2 + D-Ribulose 1,5-bisphosphate <=> 3-Phospho-D-glycerate. Reaction R00024. No gene is listed for this step.
2. 3-Phospho-D-glycerate <=> 3-Phospho-D-glyceroyl phosphate. Reaction R01512 (BKP64_00295), as in step 7 of module M00001.
3. 3-Phospho-D-glyceroyl phosphate <=> D-Glyceraldehyde 3-phosphate. Reaction R01061 (BKP64_03145, BKP64_04240), as in step 6 of module M00001.
4. D-Glyceraldehyde 3-phosphate <=> Glycerone phosphate. Reaction R01015 (BKP64_18290), as in step 5 of module M00001.
5. D-Glyceraldehyde 3-phosphate + Glycerone phosphate <=> D-Fructose 1,6-bisphosphate. Reaction R01068 (BKP64_07250, BKP64_00300), as in step 4 of module M00001.
6. D-Fructose 1,6-bisphosphate <=> D-Fructose 6-phosphate. Reaction R00762. No gene is listed for this step.
7. D-Fructose 6-phosphate + D-Glyceraldehyde 3-phosphate <=> D-Erythrose 4-phosphate + D-Xylulose 5-phosphate. Reaction R01067 (BKP64_00285), as in step 1 of module M00007.
8. D-Erythrose 4-phosphate + Glycerone phosphate <=> Sedoheptulose 1,7-bisphosphate. Sedoheptulose 1,7-bisphosphate <=> Glycerone phosphate + D-Erythrose 4-phosphate (R01829, EC 4.1.2.13). Catalysed by fructose-bisphosphate aldolase, class I: BKP64_07250; fructose-bisphosphate aldolase, class II: BKP64_00300.
9. From the product of step 7: D-Erythrose 4-phosphate + D-Fructose 6-phosphate <=> Sedoheptulose 7-phosphate + D-Glyceraldehyde 3-phosphate. Reaction R08575 (BKP64_03210, BKP64_04190), as in step 2 of module M00007.
10. From the product of step 8: Sedoheptulose 1,7-bisphosphate <=> Sedoheptulose 7-phosphate. Reaction R01845. No gene is listed for this step.
11. Sedoheptulose 7-phosphate + D-Glyceraldehyde 3-phosphate <=> D-Ribose 5-phosphate + D-Xylulose 5-phosphate. Reaction R01641 (BKP64_00285), as in step 3 of module M00007.
12. D-Ribose 5-phosphate <=> D-Ribulose 5-phosphate. Reaction R01056 (BKP64_17635), as in step 5 of module M00007.
13. From the product of step 11: D-Xylulose 5-phosphate <=> D-Ribulose 5-phosphate. Reaction R01529 (BKP64_17270), as in step 4 of module M00007.
14. D-Ribulose 5-phosphate <=> D-Ribulose 1,5-bisphosphate. ATP + D-Ribulose 5-phosphate <=> ADP + D-Ribulose 1,5-bisphosphate (R01523, EC 2.7.1.19). Catalysed by phosphoribulokinase: BKP64_17140.

[Pentose phosphate pathway (Pentose phosphate cycle) (module M00004, partly present)]
1. beta-D-Glucose 6-phosphate <=> D-Glucono-1,5-lactone 6-phosphate. Reaction R02736 (BKP64_03580), as in step 1 of module M00008. Alternatively: beta-D-Glucose 6-phosphate + NAD+ <=> D-Glucono-1,5-lactone 6-phosphate + NADH + H+ (R10907, EC 1.1.1.363). Catalysed by glucose-6-phosphate 1-dehydrogenase: BKP64_03580.
2. D-Glucono-1,5-lactone 6-phosphate <=> 6-Phospho-D-gluconate. Reaction R02035 (BKP64_03585), as in step 2 of module M00008.
3. 6-Phospho-D-gluconate <=> D-Ribulose 5-phosphate. Reaction R01528 or R10221. No gene is listed for this step.
4. D-Ribulose 5-phosphate <=> D-Xylulose 5-phosphate. Reaction R01529 (BKP64_17270), as in step 4 of module M00007.
5. From the product of step 3: D-Ribulose 5-phosphate <=> D-Ribose 5-phosphate. Reaction R01056 (BKP64_17635), as in step 5 of module M00007.
6. D-Ribose 5-phosphate + D-Xylulose 5-phosphate <=> Sedoheptulose 7-phosphate + D-Glyceraldehyde 3-phosphate. Reaction R01641 (BKP64_00285), as in step 3 of module M00007.
7. Sedoheptulose 7-phosphate + D-Glyceraldehyde 3-phosphate <=> D-Erythrose 4-phosphate + D-Fructose 6-phosphate. Reaction R08575 (BKP64_03210, BKP64_04190), as in step 2 of module M00007.
8. D-Erythrose 4-phosphate + D-Xylulose 5-phosphate <=> D-Fructose 6-phosphate + D-Glyceraldehyde 3-phosphate. Reaction R01067 (BKP64_00285), as in step 1 of module M00007.
9. D-Fructose 6-phosphate <=> alpha-D-Glucose 6-phosphate. Reaction R13199 (BKP64_12740), as in step 2 of module M00001.
10. alpha-D-Glucose 6-phosphate <=> beta-D-Glucose 6-phosphate (R02739, EC 5.1.3.15, 5.3.1.9). Catalysed by glucose-6-phosphate 1-epimerase: BKP64_04705; glucose-6-phosphate isomerase: BKP64_12740.

[Reductive citrate cycle (Arnon-Buchanan cycle) (module M00173, partly present)]
1. Acetyl-CoA <=> Pyruvate. Reaction R01196 (BKP64_16750), as in the alternative to steps 1-3 of module M00307. Alternatively: Reaction R10866 (BKP64_16750), as in the alternative to steps 1-3 of module M00307.
2. Pyruvate <=> Phosphoenolpyruvate. ATP + Pyruvate + H2O <=> AMP + Phosphoenolpyruvate + Orthophosphate (R00199, EC 2.7.9.2). Catalysed by pyruvate, water dikinase: BKP64_03285, BKP64_04195.
3. Phosphoenolpyruvate <=> Oxaloacetate. Orthophosphate + Oxaloacetate <=> H2O + Phosphoenolpyruvate + CO2 (R00345, EC 4.1.1.31). Catalysed by phosphoenolpyruvate carboxylase: BKP64_10225.
4. Oxaloacetate <=> (S)-Malate. Reaction R00342. No gene is listed for this step.
5. (S)-Malate <=> Fumarate. Reaction R01082 (BKP64_08695, aspA), as in step 9 of module M00009.
6. Fumarate <=> Succinate. Reaction R02164 (BKP64_06725, BKP64_06720, BKP64_06735, BKP64_06730), as in step 8 of module M00009.
7. Succinate <=> Succinyl-CoA. Reaction R00405 (BKP64_06695, BKP64_06700), as in step 7 of module M00009.
8. Succinyl-CoA <=> 2-Oxoglutarate. Reaction R01197. No gene is listed for this step.
9. 2-Oxoglutarate <=> Isocitrate. Reaction R00267 (BKP64_05865, BKP64_14870), as in step 3 of module M00009.
10. Isocitrate <=> cis-Aconitate. Reaction R01900 (BKP64_16555, BKP64_03415), as in step 2 of module M00009.
11. cis-Aconitate <=> Citrate. Reaction R01325 (BKP64_16555, BKP64_03415), as in step 2 of module M00009.
12. Citrate <=> (3S)-Citryl-CoA. Reaction R01322. No gene is listed for this step.
13. (3S)-Citryl-CoA <=> Oxaloacetate + Acetyl-CoA. Reaction R00354. No gene is listed for this step.

[KDO2-lipid A biosynthesis, Raetz pathway, LpxL-LpxM type (module M00060, partly present)]
1. UDP-N-acetyl-alpha-D-glucosamine <=> UDP-3-O-(3-hydroxytetradecanoyl)-N-acetylglucosamine. (3R)-3-Hydroxytetradecanoyl-[acyl-carrier protein] + UDP-N-acetyl-alpha-D-glucosamine <=> Acyl-carrier protein + UDP-3-O-(3-hydroxytetradecanoyl)-N-acetylglucosamine (R04567, EC 2.3.1.129). Catalysed by UDP-N-acetylglucosamine acyltransferase: BKP64_08530.
2. UDP-3-O-(3-hydroxytetradecanoyl)-N-acetylglucosamine <=> UDP-3-O-(3-hydroxytetradecanoyl)-D-glucosamine. UDP-3-O-(3-hydroxytetradecanoyl)-N-acetylglucosamine + H2O <=> UDP-3-O-(3-hydroxytetradecanoyl)-D-glucosamine + Acetate (R04587, EC 3.5.1.108). Catalysed by UDP-3-O-[3-hydroxymyristoyl] N-acetylglucosamine deacetylase: BKP64_11480.
3. UDP-3-O-(3-hydroxytetradecanoyl)-D-glucosamine <=> UDP-2,3-bis(3-hydroxytetradecanoyl)glucosamine. UDP-3-O-(3-hydroxytetradecanoyl)-D-glucosamine + (3R)-3-Hydroxytetradecanoyl-[acyl-carrier protein] <=> UDP-2,3-bis(3-hydroxytetradecanoyl)glucosamine + Acyl-carrier protein (R04550, EC 2.3.1.191). Catalysed by UDP-3-O-[3-hydroxymyristoyl] glucosamine N-acyltransferase: BKP64_08540.
4. UDP-2,3-bis(3-hydroxytetradecanoyl)glucosamine <=> Lipid X. UDP-2,3-bis(3-hydroxytetradecanoyl)glucosamine + H2O <=> UMP + Lipid X (R04549, EC 3.6.1.54). Catalysed by UDP-2,3-diacylglucosamine hydrolase: BKP64_03495.
5. UDP-2,3-bis(3-hydroxytetradecanoyl)glucosamine + Lipid X <=> Lipid A disaccharide. UDP-2,3-bis(3-hydroxytetradecanoyl)glucosamine + Lipid X <=> UDP + Lipid A disaccharide (R04606, EC 2.4.1.182). Catalysed by lipid-A-disaccharide synthase: BKP64_08525.
6. Lipid A disaccharide <=> 2,3,2'3'-Tetrakis(3-hydroxytetradecanoyl)-D-glucosaminyl-1,6-beta-D-glucosamine 1,4'-bisphosphate. ATP + Lipid A disaccharide <=> ADP + 2,3,2'3'-Tetrakis(3-hydroxytetradecanoyl)-D-glucosaminyl-1,6-beta-D-glucosamine 1,4'-bisphosphate (R04657, EC 2.7.1.130). Catalysed by tetraacyldisaccharide 4'-kinase: BKP64_04090.
7. 2,3,2'3'-Tetrakis(3-hydroxytetradecanoyl)-D-glucosaminyl-1,6-beta-D-glucosamine 1,4'-bisphosphate <=> 3-Deoxy-D-manno-octulosonyl-lipid IV(A). 2,3,2'3'-Tetrakis(3-hydroxytetradecanoyl)-D-glucosaminyl-1,6-beta-D-glucosamine 1,4'-bisphosphate + CMP-3-deoxy-D-manno-octulosonate <=> 3-Deoxy-D-manno-octulosonyl-lipid IV(A) + CMP (R04658, EC 2.4.99.12). Catalysed by 3-deoxy-D-manno-octulosonic-acid transferase: BKP64_12080.
8. 3-Deoxy-D-manno-octulosonyl-lipid IV(A) <=> KDO2-lipid IVA. 3-Deoxy-D-manno-octulosonyl-lipid IV(A) + CMP-3-deoxy-D-manno-octulosonate <=> KDO2-lipid IVA + CMP (R05074, EC 2.4.99.13). Catalysed by 3-deoxy-D-manno-octulosonic-acid transferase: BKP64_12080.
9. KDO2-lipid IVA <=> Lauroyl-KDO2-lipid IV(A). Dodecanoyl-[acyl-carrier protein] + KDO2-lipid IVA <=> Lauroyl-KDO2-lipid IV(A) + Acyl-carrier protein (R05146, EC 2.3.1.241). Catalysed by Kdo2-lipid IVA lauroyltransferase/acyltransferase: BKP64_12085, BKP64_12115, BKP64_15820.
10. Lauroyl-KDO2-lipid IV(A) <=> KDO2-lipid A. Reaction R05075. No gene is listed for this step.

[Methionine biosynthesis, aspartate => homoserine => methionine (module M00017, partly present)]
1. L-Aspartate <=> 4-Phospho-L-aspartate. Reaction R00480 (BKP64_07860, BKP64_14575), as in step 1 of module M00016.
2. 4-Phospho-L-aspartate <=> L-Aspartate 4-semialdehyde. Reaction R02291 (BKP64_04985), as in step 2 of module M00016.
3. L-Aspartate 4-semialdehyde <=> L-Homoserine. Reaction R01773 (BKP64_10380), as in step 3 of module M00018. Alternatively: Reaction R01775 (BKP64_10380), as in step 3 of module M00018.
4. L-Homoserine <=> O-Succinyl-L-homoserine. Succinyl-CoA + L-Homoserine <=> CoA + O-Succinyl-L-homoserine (R01777, EC 2.3.1.46). Catalysed by homoserine O-acetyltransferase/O-succinyltransferase: BKP64_12945, BKP64_17880.
5. O-Succinyl-L-homoserine <=> L-Cystathionine. Reaction R03260. No gene is listed for this step.
6. From the product of step 3: L-Homoserine <=> O-Phospho-L-homoserine. Reaction R01771 (BKP64_04885), as in step 4 of module M00018.
7. O-Phospho-L-homoserine <=> L-Cystathionine. Reaction R13363. No gene is listed for this step.
8. L-Cystathionine <=> L-Homocysteine. L-Cystathionine + H2O <=> L-Homocysteine + Ammonia + Pyruvate (R01286, EC 4.4.1.13). Catalysed by cysteine-S-conjugate beta-lyase: BKP64_16050.
9. L-Homocysteine <=> L-Methionine. 5-Methyltetrahydrofolate + L-Homocysteine <=> Tetrahydrofolate + L-Methionine (R00946, EC 2.1.1.13). Catalysed by 5-methyltetrahydrofolate--homocysteine methyltransferase: BKP64_05175. Alternatively: 5-Methyltetrahydropteroyltri-L-glutamate + L-Homocysteine <=> Tetrahydropteroyltri-L-glutamate + L-Methionine (R04405, EC 2.1.1.14). Catalysed by 5-methyltetrahydropteroyltriglutamate--homocysteine methyltransferase: BKP64_12050.

[Pimeloyl-ACP biosynthesis, BioC-BioH pathway, malonyl-ACP => pimeloyl-ACP (module M00572, partly present)]
1. Malonyl-[acyl-carrier protein] <=> Malonyl-[acp] methyl ester. S-Adenosyl-L-methionine + Malonyl-[acyl-carrier protein] <=> S-Adenosyl-L-homocysteine + Malonyl-[acp] methyl ester (R09543, EC 2.1.1.197). Catalysed by malonyl-CoA O-methyltransferase: BKP64_02015.
2. Malonyl-[acp] methyl ester <=> 3-Ketoglutaryl-[acp] methyl ester. Malonyl-[acp] methyl ester + Malonyl-[acyl-carrier protein] <=> 3-Ketoglutaryl-[acp] methyl ester + CO2 + Acyl-carrier protein (R10115, EC 2.3.1.179, 2.3.1.41). Catalysed by 3-oxoacyl-[acyl-carrier-protein] synthase I: BKP64_11160, BKP64_18835; 3-oxoacyl-[acyl-carrier-protein] synthase II: BKP64_03375.
3. 3-Ketoglutaryl-[acp] methyl ester <=> 3-Hydroxyglutaryl-[acp] methyl ester. 3-Ketoglutaryl-[acp] methyl ester + NADPH + H+ <=> 3-Hydroxyglutaryl-[acp] methyl ester + NADP+ (R10116, EC 1.1.1.100). Catalysed by 3-oxoacyl-[acyl-carrier protein] reductase: BKP64_02695, fabG.
4. 3-Hydroxyglutaryl-[acp] methyl ester <=> Enoylglutaryl-[acp] methyl ester. 3-Hydroxyglutaryl-[acp] methyl ester <=> Enoylglutaryl-[acp] methyl ester + H2O (R10117, EC 4.2.1.59). Catalysed by 3-hydroxyacyl-[acyl-carrier-protein] dehydratase: BKP64_08535.
5. Enoylglutaryl-[acp] methyl ester <=> Glutaryl-[acp] methyl ester. Enoylglutaryl-[acp] methyl ester + NADPH + H+ <=> Glutaryl-[acp] methyl ester + NADP+ (R10118, EC 1.3.1.10). Catalysed by enoyl-[acyl-carrier protein] reductase I: BKP64_05085.
6. Glutaryl-[acp] methyl ester <=> 3-Ketopimeloyl-[acp] methyl ester. Glutaryl-[acp] methyl ester + Malonyl-[acyl-carrier protein] <=> 3-Ketopimeloyl-[acp] methyl ester + CO2 + Acyl-carrier protein (R10119, EC 2.3.1.179, 2.3.1.41). Catalysed by 3-oxoacyl-[acyl-carrier-protein] synthase I: BKP64_11160, BKP64_18835; 3-oxoacyl-[acyl-carrier-protein] synthase II: BKP64_03375.
7. 3-Ketopimeloyl-[acp] methyl ester <=> 3-Hydroxypimeloyl-[acp] methyl ester. 3-Ketopimeloyl-[acp] methyl ester + NADPH + H+ <=> 3-Hydroxypimeloyl-[acp] methyl ester + NADP+ (R10120, EC 1.1.1.100). Catalysed by 3-oxoacyl-[acyl-carrier protein] reductase: BKP64_02695, fabG.
8. 3-Hydroxypimeloyl-[acp] methyl ester <=> Enoylpimeloyl-[acp] methyl ester. 3-Hydroxypimeloyl-[acp] methyl ester <=> Enoylpimeloyl-[acp] methyl ester + H2O (R10121, EC 4.2.1.59). Catalysed by 3-hydroxyacyl-[acyl-carrier-protein] dehydratase: BKP64_08535.
9. Enoylpimeloyl-[acp] methyl ester <=> Pimeloyl-[acyl-carrier protein] methyl ester. Enoylpimeloyl-[acp] methyl ester + NADPH + H+ <=> Pimeloyl-[acyl-carrier protein] methyl ester + NADP+ (R10122, EC 1.3.1.10). Catalysed by enoyl-[acyl-carrier protein] reductase I: BKP64_05085.
10. Pimeloyl-[acyl-carrier protein] methyl ester <=> Pimeloyl-[acyl-carrier protein]. Reaction R09725. No gene is listed for this step.

[Phenylacetate degradation, phenylaxetate => acetyl-CoA/succinyl-CoA (module M00878, partly present)]
1. Phenylacetic acid <=> Phenylacetyl-CoA. ATP + Phenylacetic acid + CoA <=> AMP + Diphosphate + Phenylacetyl-CoA (R02539, EC 6.2.1.30). Catalysed by phenylacetate-CoA ligase: BKP64_18470.
2. Phenylacetyl-CoA <=> 2-(1,2-Epoxy-1,2-dihydrophenyl)acetyl-CoA. Phenylacetyl-CoA + Oxygen + NADPH + H+ <=> 2-(1,2-Epoxy-1,2-dihydrophenyl)acetyl-CoA + H2O + NADP+ (R09838, EC 1.14.13.149). Catalysed by ring-1,2-phenylacetyl-CoA epoxidase subunit PaaA: BKP64_18465; ring-1,2-phenylacetyl-CoA epoxidase subunit PaaB: BKP64_18460; ring-1,2-phenylacetyl-CoA epoxidase subunit PaaC: BKP64_18455; ring-1,2-phenylacetyl-CoA epoxidase subunit PaaD: BKP64_18450; ring-1,2-phenylacetyl-CoA epoxidase subunit PaaE: BKP64_18445.
3. 2-(1,2-Epoxy-1,2-dihydrophenyl)acetyl-CoA <=> 2-Oxepin-2(3H)-ylideneacetyl-CoA (R09837, EC 5.3.3.18). Catalysed by 2-(1,2-epoxy-1,2-dihydrophenyl)acetyl-CoA isomerase: BKP64_13555, BKP64_18490.
4. 2-Oxepin-2(3H)-ylideneacetyl-CoA <=> 3-Oxo-5,6-dehydrosuberyl-CoA semialdehyde. 2-Oxepin-2(3H)-ylideneacetyl-CoA + H2O <=> 3-Oxo-5,6-dehydrosuberyl-CoA semialdehyde (R09836, EC 3.3.2.12). Catalysed by oxepin-CoA hydrolase / 3-oxo-5,6-dehydrosuberyl-CoA semialdehyde dehydrogenase: BKP64_18440.
5. 3-Oxo-5,6-dehydrosuberyl-CoA semialdehyde <=> 3-Oxo-5,6-dehydrosuberyl-CoA. 3-Oxo-5,6-dehydrosuberyl-CoA semialdehyde + NADP+ + H2O <=> 3-Oxo-5,6-dehydrosuberyl-CoA + NADPH + H+ (R09820, EC 1.2.1.91). Catalysed by oxepin-CoA hydrolase / 3-oxo-5,6-dehydrosuberyl-CoA semialdehyde dehydrogenase: BKP64_18440.
6. 3-Oxo-5,6-dehydrosuberyl-CoA <=> 5-Carboxy-2-pentenoyl-CoA. 3-Oxo-5,6-dehydrosuberyl-CoA + CoA <=> 5-Carboxy-2-pentenoyl-CoA + Acetyl-CoA (R09839, EC 2.3.1.223). Catalysed by 2-(1,2-epoxy-1,2-dihydrophenyl)acetyl-CoA isomerase: BKP64_13555, BKP64_18490.
7. 5-Carboxy-2-pentenoyl-CoA <=> (3S)-3-Hydroxyadipyl-CoA. 5-Carboxy-2-pentenoyl-CoA + H2O <=> (3S)-3-Hydroxyadipyl-CoA (R06942, EC 4.2.1.17). Catalysed by 3-hydroxyacyl-CoA dehydrogenase / enoyl-CoA hydratase / 3-hydroxybutyryl-CoA epimerase: BKP64_08305; 3-hydroxyacyl-CoA dehydrogenase / enoyl-CoA hydratase / 3-hydroxybutyryl-CoA epimerase / enoyl-CoA isomerase: BKP64_06765.
8. (3S)-3-Hydroxyadipyl-CoA <=> 3-Oxoadipyl-CoA. (3S)-3-Hydroxyadipyl-CoA + NAD+ <=> 3-Oxoadipyl-CoA + NADH + H+ (R06941, EC 1.1.1.157, 1.1.1.35). Catalysed by 3-hydroxybutyryl-CoA dehydrogenase: BKP64_18485; 3-hydroxyacyl-CoA dehydrogenase / enoyl-CoA hydratase / 3-hydroxybutyryl-CoA epimerase: BKP64_08305; 3-hydroxyacyl-CoA dehydrogenase / enoyl-CoA hydratase / 3-hydroxybutyryl-CoA epimerase / enoyl-CoA isomerase: BKP64_06765.
9. 3-Oxoadipyl-CoA <=> Succinyl-CoA. Succinyl-CoA + Acetyl-CoA <=> CoA + 3-Oxoadipyl-CoA (R00829, EC 2.3.1.16). Catalysed by acetyl-CoA acyltransferase: fadA.

[Riboflavin biosynthesis, plants and bacteria, GTP => riboflavin/FMN/FAD (module M00125, partly present)]
1. GTP <=> 2,5-Diamino-6-(5-phospho-D-ribosylamino)pyrimidin-4(3H)-one. GTP + 4 H2O <=> Formate + 2,5-Diamino-6-(5-phospho-D-ribosylamino)pyrimidin-4(3H)-one + 2 Orthophosphate (R00425, EC 3.5.4.25). Catalysed by GTP cyclohydrolase II: BKP64_11445; 3,4-dihydroxy 2-butanone 4-phosphate synthase / GTP cyclohydrolase II: BKP64_11880.
2. 2,5-Diamino-6-(5-phospho-D-ribosylamino)pyrimidin-4(3H)-one <=> 5-Amino-6-(5'-phosphoribosylamino)uracil. 2,5-Diamino-6-(5-phospho-D-ribosylamino)pyrimidin-4(3H)-one + H2O <=> 5-Amino-6-(5'-phosphoribosylamino)uracil + Ammonia (R03459, EC 3.5.4.26). Catalysed by diaminohydroxyphosphoribosylaminopyrimidine deaminase / 5-amino-6-(5-phosphoribosylamino)uracil reductase: BKP64_04465, BKP64_11885.
3. 5-Amino-6-(5'-phosphoribosylamino)uracil <=> 5-Amino-6-(5'-phospho-D-ribitylamino)uracil. 5-Amino-6-(5'-phospho-D-ribitylamino)uracil + NADP+ <=> 5-Amino-6-(5'-phosphoribosylamino)uracil + NADPH + H+ (R03458, EC 1.1.1.193). Catalysed by diaminohydroxyphosphoribosylaminopyrimidine deaminase / 5-amino-6-(5-phosphoribosylamino)uracil reductase: BKP64_04465, BKP64_11885.
4. 5-Amino-6-(5'-phospho-D-ribitylamino)uracil <=> 5-Amino-6-(1-D-ribitylamino)uracil. Reaction R07280. No gene is listed for this step.
5. New starting compound: D-Ribulose 5-phosphate <=> L-3,4-Dihydroxybutan-2-one 4-phosphate. D-Ribulose 5-phosphate <=> L-3,4-Dihydroxybutan-2-one 4-phosphate + Formate (R07281, EC 4.1.99.12). Catalysed by 3,4-dihydroxy 2-butanone 4-phosphate synthase / GTP cyclohydrolase II: BKP64_11880.
6. 5-Amino-6-(1-D-ribitylamino)uracil + L-3,4-Dihydroxybutan-2-one 4-phosphate <=> 6,7-Dimethyl-8-(D-ribityl)lumazine. 5-Amino-6-(1-D-ribitylamino)uracil + L-3,4-Dihydroxybutan-2-one 4-phosphate <=> 6,7-Dimethyl-8-(D-ribityl)lumazine + 2 H2O + Orthophosphate (R04457, EC 2.5.1.78). Catalysed by 6,7-dimethyl-8-ribityllumazine synthase: BKP64_11875.
7. 6,7-Dimethyl-8-(D-ribityl)lumazine <=> Riboflavin. 2 6,7-Dimethyl-8-(D-ribityl)lumazine <=> Riboflavin + 5-Amino-6-(1-D-ribitylamino)uracil (R00066, EC 2.5.1.9). Catalysed by riboflavin synthase: BKP64_03105.
8. Riboflavin <=> FMN. ATP + Riboflavin <=> ADP + FMN (R00549, EC 2.7.1.26). Catalysed by riboflavin kinase / FMN adenylyltransferase: BKP64_11800.
9. FMN <=> FAD. ATP + FMN <=> Diphosphate + FAD (R00161, EC 2.7.7.2). Catalysed by riboflavin kinase / FMN adenylyltransferase: BKP64_11800.

[Methionine salvage pathway (module M00034, partly present)]
1. L-Methionine <=> S-Adenosyl-L-methionine. Orthophosphate + Diphosphate + S-Adenosyl-L-methionine <=> ATP + L-Methionine + H2O (R00177, EC 2.5.1.6). Catalysed by S-adenosylmethionine synthetase: BKP64_00275.
2. S-Adenosyl-L-methionine <=> S-Adenosylmethioninamine. S-Adenosyl-L-methionine + H+ <=> S-Adenosylmethioninamine + CO2 (R00178, EC 4.1.1.50). Catalysed by S-adenosylmethionine decarboxylase: BKP64_17155.
3. S-Adenosylmethioninamine <=> 5'-Methylthioadenosine. S-Adenosylmethioninamine + Putrescine <=> 5'-Methylthioadenosine + Spermidine (R01920, EC 2.5.1.16). Catalysed by spermidine synthase: BKP64_13000, BKP64_14665.
4. 5'-Methylthioadenosine <=> 5-Methylthio-D-ribose. Reaction R01401. No gene is listed for this step.
5. 5-Methylthio-D-ribose <=> S-Methyl-5-thio-D-ribose 1-phosphate. Reaction R04143. No gene is listed for this step.
- Alternative to steps 4-5: 5'-Methylthioadenosine <=> S-Methyl-5-thio-D-ribose 1-phosphate. 5'-Methylthioadenosine + Orthophosphate <=> Adenine + S-Methyl-5-thio-D-ribose 1-phosphate (R01402, EC 2.4.2.28). Catalysed by purine-nucleoside/S-methyl-5'-thioadenosine phosphorylase / adenosine deaminase: BKP64_11710.
6. S-Methyl-5-thio-D-ribose 1-phosphate <=> S-Methyl-5-thio-D-ribulose 1-phosphate (R04420, EC 5.3.1.23). Catalysed by methylthioribose-1-phosphate isomerase: BKP64_08320.
7. S-Methyl-5-thio-D-ribulose 1-phosphate <=> 2,3-Diketo-5-methylthiopentyl-1-phosphate. S-Methyl-5-thio-D-ribulose 1-phosphate <=> 2,3-Diketo-5-methylthiopentyl-1-phosphate + H2O (R07392, EC 4.2.1.109). Catalysed by methylthioribulose-1-phosphate dehydratase: BKP64_08160.
8. 2,3-Diketo-5-methylthiopentyl-1-phosphate <=> 2-Hydroxy-3-keto-5-methylthiopentenyl-1-phosphate. Reaction R07393. No gene is listed for this step.
9. 2-Hydroxy-3-keto-5-methylthiopentenyl-1-phosphate <=> 1,2-Dihydroxy-5-(methylthio)pent-1-en-3-one. Reaction R07394. No gene is listed for this step.
- Alternative to steps 8-9: 2,3-Diketo-5-methylthiopentyl-1-phosphate <=> 1,2-Dihydroxy-5-(methylthio)pent-1-en-3-one. 2,3-Diketo-5-methylthiopentyl-1-phosphate + H2O <=> 1,2-Dihydroxy-5-(methylthio)pent-1-en-3-one + Orthophosphate (R07395, EC 3.1.3.77). Catalysed by enolase-phosphatase E1: BKP64_08150.
10. 1,2-Dihydroxy-5-(methylthio)pent-1-en-3-one <=> 4-Methylthio-2-oxobutanoic acid. 1,2-Dihydroxy-5-(methylthio)pent-1-en-3-one + Oxygen <=> 4-Methylthio-2-oxobutanoic acid + Formate (R07364, EC 1.13.11.54). Catalysed by 1,2-dihydroxy-3-keto-5-methylthiopentene dioxygenase: BKP64_08155.
11. 4-Methylthio-2-oxobutanoic acid => L-Methionine. Reaction R07396 or R12507. No gene is listed for this step.

[C5 isoprenoid biosynthesis, non-mevalonate pathway (module M00096, partly present)]
1. D-Glyceraldehyde 3-phosphate + Pyruvate <=> 1-Deoxy-D-xylulose 5-phosphate. Pyruvate + D-Glyceraldehyde 3-phosphate <=> 1-Deoxy-D-xylulose 5-phosphate + CO2 (R05636, EC 2.2.1.7). Catalysed by 1-deoxy-D-xylulose-5-phosphate synthase: BKP64_11440.
2. 1-Deoxy-D-xylulose 5-phosphate <=> 2-C-Methyl-D-erythritol 4-phosphate. 2-C-Methyl-D-erythritol 4-phosphate + NADP+ <=> 1-Deoxy-D-xylulose 5-phosphate + NADPH + H+ (R05688, EC 1.1.1.267). Catalysed by 1-deoxy-D-xylulose-5-phosphate reductoisomerase: BKP64_08560.
3. 2-C-Methyl-D-erythritol 4-phosphate <=> 4-(Cytidine 5'-diphospho)-2-C-methyl-D-erythritol. 2-C-Methyl-D-erythritol 4-phosphate + CTP <=> 4-(Cytidine 5'-diphospho)-2-C-methyl-D-erythritol + Diphosphate (R05633, EC 2.7.7.60). Catalysed by 2-C-methyl-D-erythritol 4-phosphate cytidylyltransferase: BKP64_08075.
4. 4-(Cytidine 5'-diphospho)-2-C-methyl-D-erythritol <=> 2-Phospho-4-(cytidine 5'-diphospho)-2-C-methyl-D-erythritol. 4-(Cytidine 5'-diphospho)-2-C-methyl-D-erythritol + ATP <=> 2-Phospho-4-(cytidine 5'-diphospho)-2-C-methyl-D-erythritol + ADP (R05634, EC 2.7.1.148). Catalysed by 4-diphosphocytidyl-2-C-methyl-D-erythritol kinase: BKP64_10675.
5. 2-Phospho-4-(cytidine 5'-diphospho)-2-C-methyl-D-erythritol <=> 2-C-Methyl-D-erythritol 2,4-cyclodiphosphate. 2-Phospho-4-(cytidine 5'-diphospho)-2-C-methyl-D-erythritol <=> 2-C-Methyl-D-erythritol 2,4-cyclodiphosphate + CMP (R05637, EC 4.6.1.12). Catalysed by 2-C-methyl-D-erythritol 2,4-cyclodiphosphate synthase: BKP64_08070.
6. 2-C-Methyl-D-erythritol 2,4-cyclodiphosphate <=> 1-Hydroxy-2-methyl-2-butenyl 4-diphosphate. 2-C-Methyl-D-erythritol 2,4-cyclodiphosphate + 2 Reduced ferredoxin <=> 1-Hydroxy-2-methyl-2-butenyl 4-diphosphate + H2O + 2 Oxidized ferredoxin (R08689, EC 1.17.7.1). Catalysed by (E)-4-hydroxy-3-methylbut-2-enyl-diphosphate synthase: BKP64_06865. Alternatively: 1-Hydroxy-2-methyl-2-butenyl 4-diphosphate + H2O + Oxidized flavodoxin <=> 2-C-Methyl-D-erythritol 2,4-cyclodiphosphate + Reduced flavodoxin (R10859, EC 1.17.7.3). Catalysed by (E)-4-hydroxy-3-methylbut-2-enyl-diphosphate synthase: BKP64_06865.
7. 1-Hydroxy-2-methyl-2-butenyl 4-diphosphate <=> Isopentenyl diphosphate. 1-Hydroxy-2-methyl-2-butenyl 4-diphosphate + 2 Reduced ferredoxin + 2 H+ <=> Isopentenyl diphosphate + 2 Oxidized ferredoxin + H2O (R05884, EC 1.17.7.4). Catalysed by 4-hydroxy-3-methylbut-2-en-1-yl diphosphate reductase: BKP64_11780.
8. Isopentenyl diphosphate <=> Dimethylallyl diphosphate. Reaction R01123. No gene is listed for this step.

[De novo pyrimidine biosynthesis, glutamine (+ PRPP) => UMP (module M00051, partly present)]
1. L-Glutamine <=> Carbamoyl phosphate. 2 ATP + L-Glutamine + HCO3- + H2O <=> 2 ADP + Orthophosphate + L-Glutamate + Carbamoyl phosphate (R00575, EC 6.3.5.5). Catalysed by carbamoyl-phosphate synthase large subunit: BKP64_04510, BKP64_18260; carbamoyl-phosphate synthase small subunit: BKP64_18255.
2. Carbamoyl phosphate <=> N-Carbamoyl-L-aspartate. Carbamoyl phosphate + L-Aspartate <=> Orthophosphate + N-Carbamoyl-L-aspartate (R01397, EC 2.1.3.2). Catalysed by aspartate carbamoyltransferase catalytic subunit: BKP64_16285.
3. N-Carbamoyl-L-aspartate <=> (S)-Dihydroorotate. (S)-Dihydroorotate + H2O <=> N-Carbamoyl-L-aspartate (R01993, EC 3.5.2.3). Catalysed by dihydroorotase: BKP64_08380, BKP64_16290.
4. (S)-Dihydroorotate <=> Orotate. (S)-Dihydroorotate + Fumarate <=> Orotate + Succinate (R01867, EC 1.3.98.1). Catalysed by dihydroorotate dehydrogenase (fumarate): BKP64_16755. Alternatively: (S)-Dihydroorotate + Quinone <=> Orotate + Hydroquinone (R01868, EC 1.3.5.2). Catalysed by dihydroorotate dehydrogenase: BKP64_07365.
5. Orotate + 5-Phospho-alpha-D-ribose 1-diphosphate <=> Orotidine 5'-phosphate. Orotidine 5'-phosphate + Diphosphate <=> Orotate + 5-Phospho-alpha-D-ribose 1-diphosphate (R01870, EC 2.4.2.10). Catalysed by orotate phosphoribosyltransferase: BKP64_12880.
6. Orotidine 5'-phosphate <=> UMP. Orotidine 5'-phosphate <=> UMP + CO2 (R00965, EC 4.1.1.23). Catalysed by orotidine-5'-phosphate decarboxylase: BKP64_07400.

[PreQ1 biosynthesis, GTP => 7-Aminomethyl-7-deazaguanine (module M00988, partly present)]
1. GTP <=> Formamidopyrimidine nucleoside triphosphate. Reaction R00428 (BKP64_16175), as in step 1 of module M00126.
2. Formamidopyrimidine nucleoside triphosphate <=> 2,5-Diaminopyrimidine nucleoside triphosphate. Reaction R05046 (BKP64_16175), as in step 2 of module M00126.
3. 2,5-Diaminopyrimidine nucleoside triphosphate <=> 2,5-Diamino-6-(5'-triphosphoryl-3',4'-trihydroxy-2'-oxopentyl)-amino-4-oxopyrimidine. Reaction R05048 (BKP64_16175), as in step 3 of module M00126.
4. 2,5-Diamino-6-(5'-triphosphoryl-3',4'-trihydroxy-2'-oxopentyl)-amino-4-oxopyrimidine <=> 7,8-Dihydroneopterin 3'-triphosphate. Reaction R04639 (BKP64_16175), as in step 4 of module M00126.
5. 7,8-Dihydroneopterin 3'-triphosphate <=> 6-Carboxy-5,6,7,8-tetrahydropterin. Reaction R09959. No gene is listed for this step.
6. 6-Carboxy-5,6,7,8-tetrahydropterin <=> 7-Carboxy-7-carbaguanine. 6-Carboxy-5,6,7,8-tetrahydropterin <=> 7-Carboxy-7-carbaguanine + Ammonia (R10002, EC 4.3.99.3). Catalysed by 7-carboxy-7-deazaguanine synthase: BKP64_14795.
7. 7-Carboxy-7-carbaguanine <=> 7-Cyano-7-carbaguanine. 2 ATP + Ammonia + 7-Carboxy-7-carbaguanine <=> 2 AMP + 2 Diphosphate + 7-Cyano-7-carbaguanine (R09978, EC 6.3.4.20). Catalysed by 7-cyano-7-deazaguanine synthase: BKP64_14800.
8. 7-Cyano-7-carbaguanine <=> 7-Aminomethyl-7-carbaguanine. 7-Aminomethyl-7-carbaguanine + 2 NADP+ <=> 7-Cyano-7-carbaguanine + 2 NADPH + 2 H+ (R07605, EC 1.7.1.13). Catalysed by 7-cyano-7-deazaguanine reductase: BKP64_07015.

[Thiamine biosynthesis, prokaryotes, AIR (+ DXP/tyrosine) => TMP/TPP (module M00127, partly present)]
1. Sulfur-carrier protein <=> Adenylyl-[sulfur-carrier protein]. Reaction R07459. No gene is listed for this step.
2. Adenylyl-[sulfur-carrier protein] <=> Thiocarboxy-[sulfur-carrier protein]. [Enzyme]-S-sulfanylcysteine + Adenylyl-[sulfur-carrier protein] + Reduced acceptor <=> AMP + Thiocarboxy-[sulfur-carrier protein] + [Enzyme]-cysteine + Acceptor (R07461, EC 2.8.1.4). Catalysed by tRNA uracil 4-sulfurtransferase: BKP64_16685.
3. New starting compound: L-Tyrosine <=> Iminoglycine. Reaction R10246. No gene is listed for this step.
4. 1-Deoxy-D-xylulose 5-phosphate + Iminoglycine + Thiocarboxy-[sulfur-carrier protein] <=> 2-[(2R,5Z)-2-Carboxy-4-methylthiazol-5(2H)-ylidene]ethyl phosphate. 1-Deoxy-D-xylulose 5-phosphate + Iminoglycine + Thiocarboxy-[sulfur-carrier protein] <=> 2-[(2R,5Z)-2-Carboxy-4-methylthiazol-5(2H)-ylidene]ethyl phosphate + Sulfur-carrier protein + 2 H2O (R10247, EC 2.8.1.10). Catalysed by thiazole synthase: BKP64_17330.
5. 2-[(2R,5Z)-2-Carboxy-4-methylthiazol-5(2H)-ylidene]ethyl phosphate <=> 2-(2-Carboxy-4-methylthiazol-5-yl)ethyl phosphate. Reaction R09977. No gene is listed for this step.
6. New starting compound: Aminoimidazole ribotide <=> 4-Amino-2-methyl-5-(phosphooxymethyl)pyrimidine. Aminoimidazole ribotide + S-Adenosyl-L-methionine <=> 4-Amino-2-methyl-5-(phosphooxymethyl)pyrimidine + 5'-Deoxyadenosine + L-Methionine + Formate + CO (R03472, EC 4.1.99.17). Catalysed by phosphomethylpyrimidine synthase: BKP64_12070.
7. 4-Amino-2-methyl-5-(phosphooxymethyl)pyrimidine <=> 4-Amino-5-hydroxymethyl-2-methylpyrimidine diphosphate. ATP + 4-Amino-2-methyl-5-(phosphooxymethyl)pyrimidine <=> ADP + 4-Amino-5-hydroxymethyl-2-methylpyrimidine diphosphate (R04509, EC 2.7.4.7). Catalysed by hydroxymethylpyrimidine/phosphomethylpyrimidine kinase: BKP64_12630.
8. 4-Amino-5-hydroxymethyl-2-methylpyrimidine diphosphate + 2-(2-Carboxy-4-methylthiazol-5-yl)ethyl phosphate <=> Thiamin monophosphate. 4-Amino-5-hydroxymethyl-2-methylpyrimidine diphosphate + 2-(2-Carboxy-4-methylthiazol-5-yl)ethyl phosphate <=> Thiamin monophosphate + Diphosphate + CO2 (R10712, EC 2.5.1.3). Catalysed by thiamine-phosphate pyrophosphorylase: BKP64_12635.
9. Thiamin monophosphate <=> Thiamin diphosphate. ATP + Thiamin monophosphate <=> ADP + Thiamin diphosphate (R00617, EC 2.7.4.16). Catalysed by thiamine-monophosphate kinase: BKP64_11865.
